Citrate cycle (TCA cycle) in Olsenella sp. An290
Subsystem of 1965625.0 (lanl/friendlyNets), a genome-scale metabolic model of Olsenella sp. An290. It holds 7 reactions and 4 genes.
The model file names no subsystems; reactions are grouped by the subsystem or pathway that their identifiers have in BiGG, VMH, KEGG or MetaCyc, so a group may be only a fragment of its pathway.

1. (S)-malate hydro-lyase (fumarate-forming) (rxn00799_c0), EC 4.2.1.2
   L-Malate ⇌ H2O + Fumarate  (cytosol)
   Genes: WP_239378311.1

2. Isocitrate:NADP+ oxidoreductase (decarboxylating) (rxn01387_c0), EC 1.1.1.42
   Isocitrate + NADP ⇌ NADPH + H+ + Oxalosuccinate  (cytosol)
   Genes: WP_087322487.1

3. oxalosuccinate carboxy-lyase (2-oxoglutarate-forming) (rxn00199_c0), EC 1.1.1.42, 4.1.1.-
   Oxalosuccinate + H+ → 2-Oxoglutarate + CO2  (cytosol)
   Genes: WP_087322487.1

4. isocitrate hydro-lyase (cis-aconitate-forming) (rxn01388_c0), EC 4.2.1.3
   Isocitrate ⇌ cis-Aconitate + H2O  (cytosol)
   Genes: WP_087321377.1

5. citrate hydro-lyase (cis-aconitate-forming) (rxn00974_c0), EC 4.2.1.3, 4.2.1.4
   Citrate ⇌ H2O + cis-Aconitate  (cytosol)
   Genes: WP_087321377.1

6. acetyl-CoA:oxaloacetate C-acetyltransferase (thioester-hydrolysing) (rxn00256_c0), EC 2.3.3.1, 2.3.3.16, 2.3.3.3
   H2O + Acetyl-CoA + Oxaloacetate → CoA + H+ + Citrate  (cytosol)
   Genes: WP_204205545.1

7. Succinate:CoA ligase (ADP-forming) (rxn00285_c0), EC 6.2.1.5
   ATP + CoA + Succinate → ADP + Phosphate + Succinyl-CoA  (cytosol)